Exchange and demand reactions in Gardnerella vaginalis
Subsystem of 2702.526 (emmamglass/bacterialvaginosis_interactions), a genome-scale metabolic model of Gardnerella vaginalis. It holds 68 reactions.

Boundary reactions, extracellular, both ways: TPP; fructoselysine; Mn2+; Oxaloacetate; L-alanine-D-glutamate-meso-2,6-diaminoheptanedioate-D-alanine; Farnesyldiphosphate; Celloheptaose; Cl-; L-ala-L-leu; FADH2; 5-Methyltetrahydrofolate; Acetyl-ACP; Ca2+; UDP-N-acetylglucosamine; tetracosanoate; L-met-L-ala; Farnesylfarnesylgeraniol; Dethiobiotin; Supraene; L-ala-L-his; Selenocysteine; K+; 3MOP; hexadecanoyl-acp; Catechol; L-ala-L-gln; fe3; Malonyl-CoA; Citrate; Tetrathionate; 3-Methyl-2-oxobutanoate; Tetradecenoyl-CoA; dAMP; Mg; Na+; L-Prolinylglycine; Selenite; Co3+; Sphinganine 1-phosphate; Ala-Ala; H+; methymenaquinol 7; H2O; Sulfite; L-Alanine; L-Arginine; L-Asparagine; L-Aspartate; L-Cysteine; L-Glutamine; L-Glutamate; Glycine; L-Histidine; L-Isoleucine; L-Leucine; L-Lysine; L-Methionine; L-Phenylalanine; L-Proline; L-Serine; L-Threonine; L-Tryptophan; L-Tyrosine; L-Valine; D-Glucose; Co2+; Fe2+.
Boundary reactions, cytosol, leaves the system: Biomass.